# Histidine metabolism - Pseudomonas sp. Os17
KEGG pathway psos00340
Organism: Pseudomonas sp. Os17 (Prokaryotes > Bacteria > other Gammaproteobacteria > Pseudomonas)
Derived from the reference map by orthology, which does not show that the pathway is active here.
Class: Metabolism > Amino acid metabolism

[Histidine biosynthesis, PRPP => histidine (module M00026, complete in this genome)]
(1) 5-Phospho-alpha-D-ribose 1-diphosphate <=> 1-(5-Phospho-D-ribosyl)-ATP. 1-(5-Phospho-D-ribosyl)-ATP + Diphosphate <=> ATP + 5-Phospho-alpha-D-ribose 1-diphosphate (R01071, EC 2.4.2.17). Catalysed by ATP phosphoribosyltransferase: hisG (POS17_0934); ATP phosphoribosyltransferase regulatory subunit: hisZ (POS17_0563).
(2) 1-(5-Phospho-D-ribosyl)-ATP => Phosphoribosyl-AMP. 1-(5-Phospho-D-ribosyl)-ATP + H2O <=> Phosphoribosyl-AMP + Diphosphate (R04035, EC 3.6.1.31). Catalysed by phosphoribosyl-ATP pyrophosphohydrolase: hisE (POS17_0414).
(3) Phosphoribosyl-AMP => 5-(5-Phospho-D-ribosylaminoformimino)-1-(5-phosphoribosyl)-imidazole-4-carboxamide. Phosphoribosyl-AMP + H2O <=> 5-(5-Phospho-D-ribosylaminoformimino)-1-(5-phosphoribosyl)-imidazole-4-carboxamide (R04037, EC 3.5.4.19). Catalysed by phosphoribosyl-AMP cyclohydrolase: POS17_6143, hisI (POS17_0415).
(4) 5-(5-Phospho-D-ribosylaminoformimino)-1-(5-phosphoribosyl)-imidazole-4-carboxamide <=> N-(5'-Phospho-D-1'-ribulosylformimino)-5-amino-1-(5''-phospho-D-ribosyl)-4-imidazolecarboxamide (R04640, EC 5.3.1.16). Catalysed by phosphoribosylformimino-5-aminoimidazole carboxamide ribotide isomerase: hisA (POS17_0359).
(5) N-(5'-Phospho-D-1'-ribulosylformimino)-5-amino-1-(5''-phospho-D-ribosyl)-4-imidazolecarboxamide => D-erythro-1-(Imidazol-4-yl)glycerol 3-phosphate. N-(5'-Phospho-D-1'-ribulosylformimino)-5-amino-1-(5''-phospho-D-ribosyl)-4-imidazolecarboxamide + L-Glutamine <=> D-erythro-1-(Imidazol-4-yl)glycerol 3-phosphate + 1-(5'-Phosphoribosyl)-5-amino-4-imidazolecarboxamide + L-Glutamate (R04558, EC 4.3.2.10). Catalysed by imidazole glycerol-phosphate synthase subunit HisF: POS17_0360; imidazole glycerol-phosphate synthase subunit HisH: hisH (POS17_0357).
(6) D-erythro-1-(Imidazol-4-yl)glycerol 3-phosphate => 3-(Imidazol-4-yl)-2-oxopropyl phosphate. D-erythro-1-(Imidazol-4-yl)glycerol 3-phosphate <=> 3-(Imidazol-4-yl)-2-oxopropyl phosphate + H2O (R03457, EC 4.2.1.19). Catalysed by imidazoleglycerol-phosphate dehydratase: hisB (POS17_0356).
(7) 3-(Imidazol-4-yl)-2-oxopropyl phosphate <=> L-Histidinol phosphate. L-Histidinol phosphate + 2-Oxoglutarate <=> 3-(Imidazol-4-yl)-2-oxopropyl phosphate + L-Glutamate (R03243, EC 2.6.1.9). Catalysed by histidinol-phosphate aminotransferase: POS17_0936, hisC_2 (POS17_4387).
(8) L-Histidinol phosphate => L-Histidinol. Reaction R03013. No gene is listed for this step.
(9) L-Histidinol => L-Histidinal. L-Histidinol + NAD+ <=> L-Histidinal + NADH + H+ (R03012, EC 1.1.1.23). Catalysed by histidinol dehydrogenase: hisD (POS17_0935).
(10) L-Histidinal => L-Histidine. L-Histidinal + H2O + NAD+ <=> L-Histidine + NADH + H+ (R01163, EC 1.1.1.23). Catalysed by histidinol dehydrogenase: hisD.

[Histidine degradation, histidine => N-formiminoglutamate => glutamate (module M00045, complete in this genome)]
(1) L-Histidine => Urocanate. L-Histidine <=> Urocanate + Ammonia (R01168, EC 4.3.1.3). Catalysed by histidine ammonia-lyase: POS17_0397, POS17_0398, POS17_0463.
(2) Urocanate => 4-Imidazolone-5-propanoate. 4-Imidazolone-5-propanoate <=> Urocanate + H2O (R02914, EC 4.2.1.49). Catalysed by urocanate hydratase: POS17_0392.
(3) 4-Imidazolone-5-propanoate => N-Formimino-L-glutamate. 4-Imidazolone-5-propanoate + H2O <=> N-Formimino-L-glutamate (R02288, EC 3.5.2.7). Catalysed by imidazolonepropionase: hutI (POS17_0400).
(4) N-Formimino-L-glutamate => N-Formyl-L-glutamate. N-Formimino-L-glutamate + H2O <=> N-Formyl-L-glutamate + Ammonia (R02286, EC 3.5.3.13). Catalysed by formimidoylglutamate deiminase: POS17_0389.
(5) N-Formyl-L-glutamate => L-Glutamate. N-Formyl-L-glutamate + H2O <=> Formate + L-Glutamate (R00525, EC 3.5.1.68). Catalysed by N-formylglutamate deformylase: hutG_2 (POS17_0401).

[Further reactions]
  Imidazole-4-acetaldehyde => Imidazole-4-acetate. Imidazole-4-acetaldehyde + NAD+ + H2O <=> Imidazole-4-acetate + NADH + H+ (R04065, EC 1.2.1.3). Catalysed by aldehyde dehydrogenase (NAD+): xylC (POS17_3603), POS17_3802.
  N-Methylhistamine => Methylimidazole acetaldehyde. N-Methylhistamine + H2O + Oxygen <=> Methylimidazole acetaldehyde + Ammonia + Hydrogen peroxide (R04674, EC 1.4.3.4). Catalysed by monoamine oxidase: POS17_1405.

[Modules complete in this genome]
  Histidine biosynthesis, PRPP => histidine (M00026)
  Histidine degradation, histidine => N-formiminoglutamate => glutamate (M00045)
